Cardiolipin Biosynthesis CL(20:3(11Z,14Z,17Z)/18:2(9Z,12Z)/20:4(5Z,8Z,11Z,14Z)/18:0) (SMP0242785)

Organism: Homo sapiens
Category: Metabolite Pathway / Metabolic

Summary:
Cardiolipin (CL) is an important component of the inner mitochondrial membrane where it constitutes about 20% of the total lipid composition. It is essential for the optimal function of numerous enzymes that are involved in mitochondrial energy metabolism (Wikipedia). Cardiolipin biosynthesis occurs mainly in the mitochondria, but there also exists an alternative synthesis route for CDP-diacylglycerol that takes place in the endoplasmic reticulum. This second route may supplement this pathway. All membrane-localized enzymes are coloured dark green in the image. First, dihydroxyacetone phosphate (or glycerone phosphate) from glycolysis is used by the cytosolic enzyme glycerol-3-phosphate dehydrogenase [NAD(+)] to synthesize sn-glycerol 3-phosphate. Second, the mitochondrial outer membrane enzyme glycerol-3-phosphate acyltransferase esterifies an acyl-group to the sn-1 position of sn-glycerol 3-phosphate to form 1-acyl-sn-glycerol 3-phosphate (lysophosphatidic acid or LPA). Third, the enzyme 1-acyl-sn-glycerol-3-phosphate acyltransferase converts LPA into phosphatidic acid (PA or 1,2-diacyl-sn-glycerol 3-phosphate) by esterifying an acyl-group to the sn-2 position of the glycerol backbone. PA is then transferred to the inner mitochondrial membrane to continue cardiolipin synthesis. Fourth, magnesium-dependent phosphatidate cytidylyltransferase catalyzes the conversion of PA into CDP-diacylglycerol. Fifth, CDP-diacylglycerol--glycerol-3-phosphate 3-phosphatidyltransferase synthesizes phosphatidylglycerophosphate (PGP). Sixth, phosphatidylglycerophosphatase and protein-tyrosine phosphatase dephosphorylates PGP to form phosphatidylglycerol (PG). Last, cardiolipin synthase catalyzes the synthesis of cardiolipin by transferring a phosphatidyl group from a second CDP-diacylglycerol to PG. It requires a divalent metal cation cofactor.

Reactions among these elements:
1. Dihydroxyacetone phosphate + NADH => Glycerol 3-phosphate + NAD; catalyst: Glycerol-3-phosphate dehydrogenase [NAD(+)], cytoplasmic (GPD1)

Proteins:
Glycerol-3-phosphate dehydrogenase [NAD(+)], cytoplasmic (GPD1, P21695); 1-Acyl-sn-glycerol-3-phosphate acyltransferase epsilon (AGPAT5, Q9NUQ2); Phosphatidate cytidylyltransferase 2 (CDS2, O95674); CDP-diacylglycerol--glycerol-3-phosphate 3-phosphatidyltransferase, mitochondrial (PGS1, Q32NB8); Phosphatidylglycerophosphatase and protein-tyrosine phosphatase 1 (PTPMT1, Q8WUK0); Cardiolipin synthase (CRLS1, Q9UJA2); Glycerol-3-phosphate acyltransferase

Genes in the diagram:
GPAM

Metabolites:
CDP-DG(20:4(5Z,8Z,11Z,14Z)/18:0); Coenzyme A; Cytidine monophosphate; Cytidine triphosphate; Dihydroxyacetone phosphate; Eicosatrienoyl-CoA; Glycerol 3-phosphate; Hydrogen Ion; Linoleoyl-CoA; NAD; NADH; PG(16:0/16:0); Phosphate; Pyrophosphate; Water

References:
PMID 16678169, PMID 21173190, PMID 22409430, PMID 18238778, PMID 16460752, PMID 24549054, PMID 7772607, PMID 14702039, PMID 17974005